One subsystem of GCF_000154205.1_ASM15420v1_genomic (zimmmermann-kogadeeva-group/GEMsembler), a genome-scale metabolic model of an organism or community that the file does not name: 3 reactions and 11 genes.

1. L-Glutamine amidohydrolase, EC 6.3.5.5, 2.7.2.9
   H2O + L-Glutamine => L-Glutamate + NH3  (cytosol)
   Genes: (NZ_DS362243.1_119758_122949 or NZ_DS362247.1_27878_31078) and NZ_DS362243.1_118461_119534 and (NZ_DS362243.1_108174_106453 or NZ_DS362249.1_61802_62731) and NZ_DS362249.1_173636_173049

2. L-Glutamate:NADP+ oxidoreductase (deaminating), EC 1.4.1.4
   H2O + L-Glutamate + NADP <=> H+ + 2-Oxoglutarate + NADPH + NH3  (cytosol)
   Genes: (NZ_DS362220.1_3111_4421 or NZ_DS362243.1_109574_108219) and (NZ_DS362242.1_28880_30214 or NZ_DS362242.1_48946_47612) and NZ_DS362243.1_114206_109662

3. D-Glutamine amidohydrolase, EC 3.5.1.38, 3.5.1.2
   H2O + D-Glutamine => NH3 + D-Glutamate  (cytosol)
   Genes: (NZ_DS362243.1_108174_106453 or NZ_DS362249.1_61802_62731) and NZ_DS362249.1_173636_173049

Genes: NZ_DS362220.1_3111_4421, NZ_DS362243.1_109574_108219, NZ_DS362242.1_28880_30214, NZ_DS362242.1_48946_47612, NZ_DS362243.1_114206_109662, NZ_DS362243.1_119758_122949, NZ_DS362247.1_27878_31078, NZ_DS362243.1_118461_119534, NZ_DS362243.1_108174_106453, NZ_DS362249.1_61802_62731, NZ_DS362249.1_173636_173049

Subsystem: L-glutamate biosynthesis I